AGORA2 Bacteroides fragilis HMW 615: Lysine metabolism
Organism: Bacteroides fragilis HMW 615
14 reactions and 17 genes.

1. Lysine biosynthesis AAA pathway 2/AcetylCoA to Lysine
   N2-Acetyl-L-aminoadipyl-delta-phosphate + NADPH → N2-Acetyl-L-aminoadipate semialdehyde + NADP+ + phosphate  (cytosol)
   Genes: HMPREF1204_RS17770 or WP_005784257.1
   MetaNetX MNXR22677

2. N2-(D-1-carboxylethyl)-L-lysine:NADP+ oxidoreductase (L-lysine-forming)
   H2O + Lysopine + NADP+ ⇌ H+ + L-lysine + NADPH + Pyruvate  (cytosol)
   Genes: WP_005784394.1 or HMPREF1204_RS18135

3. Lysine 2,3-aminomutase (EC 5.4.3.2)
   L-lysine ⇌ (3S)-3,6-Diaminohexanoate  (cytosol)
   Genes: HMPREF1204_RS13270
   MetaNetX MNXR3345

4. lysine decarboxylase, EC 4.1.1.18
   H+ + L-lysine → 1,5-Diaminopentane + CO2  (cytosol)
   Genes: WP_005783873.1
   MetaNetX MNXR3346

5. 4-hydroxy-tetrahydrodipicolinate synthase
   L-Aspartate 4-semialdehyde + Pyruvate ⇌ 4-hydroxy-tetrahydrodipicolinate + H2O + H+  (cytosol)
   Genes: 1073387.4.2840.peg or 1073387.4.4283.peg

6. 4-hydroxy-tetrahydrodipicolinate reductase
   4-hydroxy-tetrahydrodipicolinate + H+ + NADH ⇌ H2O + NAD+ + 2,3,4,5-Tetrahydrodipicolinate  (cytosol)
   Genes: 1073387.4.1019.peg

7. L,L-diaminopimelate aminotransferase, EC 2.6.1.83
   LL-2,6-Diaminoheptanedioate + 2-Oxoglutarate ⇌ L-glutamate + H2O + H+ + 2,3,4,5-Tetrahydrodipicolinate  (cytosol)
   Genes: HMPREF1204_RS09855
   MetaNetX MNXR33992

8. N6-(L-1,3-Dicarboxypropyl)-L-lysine:NAD+ oxidoreductase
   H2O + NAD+ + L-saccharopinate(1-) ⇌ L-allysine + L-glutamate + H+ + NADH  (cytosol)
   Genes: WP_005785790.1
   MetaNetX MNXR70279

9. 2,5-Diaminohexanoate:NADP+ oxidoreductase (deaminating)
   2,5-Diaminohexanoate + H2O + NADP+ ⇌ 2-Amino-5-oxohexanoate + H+ + NADPH + Ammonium  (cytosol)
   Genes: WP_005790557.1

10. 2,5-Diaminohexanoate:NAD+ oxidoreductase (deaminating)
   2,5-Diaminohexanoate + H2O + NAD+ ⇌ 2-Amino-5-oxohexanoate + H+ + NADH + Ammonium  (cytosol)
   Genes: WP_005790557.1

11. N-acetyl-L,L-diaminopimelate deacetylase, EC 3.5.1.47
   H2O + N6-Acetyl-LL-2,6-diaminoheptanedioate ⇌ LL-2,6-Diaminoheptanedioate + Acetate  (cytosol)
   Genes: 1073387.4.2539_17.peg
   MetaNetX MNXR6536

12. diaminopimelate epimerase, EC 5.1.1.7
   LL-2,6-Diaminoheptanedioate ⇌ meso-2,6-Diaminoheptanedioate  (cytosol)
   Genes: 1073387.4.4013.peg
   MetaNetX MNXR1432

13. diaminopimelate decarboxylase, EC 4.1.1.20
   meso-2,6-Diaminoheptanedioate + H+ → CO2 + L-lysine  (cytosol)
   Genes: HMPREF1204_RS10895 or WP_005815223.1
   MetaNetX MNXR1430

14. L-2-Amino-6-oxopimelate conversion to 2,3,4,5-Tetrahydrodipicolinate (spontaneous)
   L-2-Amino-6-oxopimelate → H2O + H+ + 2,3,4,5-Tetrahydrodipicolinate  (cytosol)
   Genes: 1073387.4.2538_12.peg
   MetaNetX MNXR15641